TDB (shayshay42/mosun): genome-scale metabolic model of an organism or community that the file does not name
File TDBr26_6_paper.sbml in the GitHub repository shayshay42/mosun.

The model has 116 reactions, 131 metabolites and 0 genes. Metabolites by compartment: unnamed 131.

Subsystems (reactions, genes):
- Reactions with no subsystem: 73, 0
- Exchange and demand reactions: 43, 0